A KEGG organism pathway
Organism: Candidatus Methanoplasma termitum (Prokaryotes > Archaea > Thermoplasmatota > Methanoplasma)
The steps and any description are KEGG's general ones. This genome's genes are matched to them by orthology.

## Reaction sequence 1 (genes listed for only part of it)
Step 1: Sedoheptulose 7-phosphate <=> D-glycero-alpha-D-manno-Heptose 7-phosphate (R09769, EC 5.3.1.28). Catalysed by D-sedoheptulose 7-phosphate isomerase: gmhA1 (Mpt1_c11490), gmhA2 (Mpt1_c11630).
Step 2: D-glycero-alpha-D-manno-Heptose 7-phosphate => D-glycero-alpha-D-manno-Heptose 1,7-bisphosphate. D-glycero-alpha-D-manno-Heptose 7-phosphate + ATP <=> D-glycero-alpha-D-manno-Heptose 1,7-bisphosphate + ADP (R09770, EC 2.7.1.168). Catalysed by D-glycero-alpha-D-manno-heptose-7-phosphate kinase: mvk2 (Mpt1_c11480), galK (Mpt1_c11600).
Step 3: D-glycero-alpha-D-manno-Heptose 1,7-bisphosphate => D-glycero-alpha-D-manno-Heptose 1-phosphate. Reaction R09771. No gene is listed for this step.
Step 4: D-glycero-alpha-D-manno-Heptose 1-phosphate => GDP-D-glycero-alpha-D-manno-heptose. Reaction R09772. No gene is listed for this step.

## Reaction sequence 2 (genes listed for only part of it)
Step 1: D-Mannose => D-Mannose 6-phosphate. Reaction R01326. No gene is listed for this step.
Step 2: D-Mannose 6-phosphate <=> D-Mannose 1-phosphate (R01818, EC 5.4.2.8). Catalysed by phosphomannomutase / phosphoglucomutase: glmM2 (Mpt1_c11280).
Step 3: D-Mannose 1-phosphate => GDP-mannose. GTP + D-Mannose 1-phosphate <=> Diphosphate + GDP-mannose (R00885, EC 2.7.7.13). Catalysed by mannose-1-phosphate guanylyltransferase: glmU (Mpt1_c11470).

## Further reactions
  D-Glucosamine 6-phosphate => alpha-D-Glucosamine 1-phosphate. alpha-D-Glucosamine 1-phosphate <=> D-Glucosamine 6-phosphate (R02060, EC 5.4.2.10). Catalysed by phosphoglucosamine mutase: glmM1 (Mpt1_c01260).
  Sedoheptulose 7-phosphate <=> D-glycero-beta-D-manno-Heptose 7-phosphate (R05645, EC 5.3.1.28). Catalysed by D-sedoheptulose 7-phosphate isomerase: gmhA1, gmhA2.
  alpha-D-Glucose 6-phosphate => D-Glucose 1-phosphate. D-Glucose 1-phosphate <=> alpha-D-Glucose 6-phosphate (R00959, EC 5.4.2.2). Catalysed by phosphomannomutase / phosphoglucomutase: glmM2.
  UDP-glucose <=> UDP-alpha-D-galactose (R00291, EC 5.1.3.2). Catalysed by UDP-glucose 4-epimerase: gmd (Mpt1_c11610).

The pathway described above: Biosynthesis of nucleotide sugars - Candidatus Methanoplasma termitum
KEGG pathway mear01250
Class: Pathway map
